Pathway: Two-component system - Lacticaseibacillus paracasei N1115
KEGG pathway lpq02020
Organism: Lacticaseibacillus paracasei N1115 (Prokaryotes > Bacteria > Bacilli > Lacticaseibacillus)
Projected from a reference pathway through KEGG orthologs, so not all of it need apply to this organism.
Class: Environmental Information Processing > Signal transduction

Two-component signal transduction systems enable bacteria to sense, respond, and adapt to changes in their environment or in their intracellular state. Each two-component system consists of a sensor protein-histidine kinase (HK) and a response regulator (RR). In the prototypical two-component pathway, the sensor HK phosphorylates its own conserved His residue in response to a signal(s) in the environment. Subsequently, the phosphoryl group of HK is transferred onto a specific Asp residue on the RR. The activated RR can then effect changes in cellular physiology, often by regulating gene expression. Two-component pathways thus often enable cells to sense and respond to stimuli by inducing changes in transcription.

Interactions and regulation (reference wiring, genes placed by orthology):
Orthophosphate is linked to AF91_09240 [phoR] (relation type not given).
AF91_09240 [phoR] activates AF91_09245 [phoB1] by phosphorylation.
Bacitracin/Ramoplanin A2/Vancomycin is linked to AF91_05555 [liaS] (relation type not given).
AF91_05555 [liaS] activates AF91_05560 [liaR] by phosphorylation.
AF91_05560 [liaR] induces expression of AF91_05555 [liaS] and AF91_05560 [liaR].
AF91_07755 [desK] activates AF91_07760 [desR] by phosphorylation.
AF91_13740 [vicK] activates AF91_09165 [vicR]/AF91_13745 [vicR] by phosphorylation.
Bacitracin is linked to the complex of AF91_06795 [braE] + AF91_06790 [braD] (relation type not given).
AF91_02590 [ciaH] inhibits AF91_02585 [ciaR].
AF91_02585 [ciaR] induces expression of AF91_02585 [ciaR] and AF91_02590 [ciaH].
AF91_05495 [arlS] activates AF91_05490 [arlR] by phosphorylation.
AF91_01555 [nisK] activates AF91_01550 [nisR] by phosphorylation.
AF91_01550 [nisR] induces expression of AF91_01555 [nisK] and AF91_01550 [nisR].
AF91_06795 [braE] activates AF91_06785 [braS]/AF91_05165 [braS].
AF91_06785 [braS]/AF91_05165 [braS] activates AF91_06780 [braR]/AF91_05170 [braR] by phosphorylation.
AF91_06780 [braR]/AF91_05170 [braR] induces expression of AF91_06790 [braD], AF91_06795 [braE], AF91_05175 [bceA] and AF91_05180 [bceB].

Genes:
AF91_09240: signal transduction histidine kinase [K07636; EC 2.7.13.3]
AF91_09245: PhoP family transcriptional regulator [K07658]
AF91_07445: phosphate ABC transporter substrate-binding protein [K02040]
AF91_09235: phosphate-binding protein [K02040]
AF91_13715: serine protease [K04771; EC 3.4.21.107]
AF91_13740: sensor histidine kinase [K07652; EC 2.7.13.3]
AF91_09165: transcriptional regulator [K07668]
AF91_13745: PhoP family transcriptional regulator [K07668]
AF91_14240: chromosomal replication protein DnaA [K02313]
AF91_05175: bacitracin ABC transporter ATP-binding protein [K11631]
AF91_05180: peptide ABC transporter permease [K11632]
AF91_06795: ABC transporter permease [K19084]
AF91_06790: bacteriocin ABC transporter ATP-binding protein [K19083]
AF91_06785: signal transduction histidine kinase [K19081; EC 2.7.13.3]
AF91_05165: signal transduction histidine kinase [K19081; EC 2.7.13.3]
AF91_06780: PhoB family transcriptional regulator [K19082]
AF91_05170: transcriptional regulator [K19082]
AF91_10240: D-alanine--poly(phosphoribitol) ligase [K03367; EC 6.1.1.13]
AF91_10235: alanine transporter [K03739]
AF91_10230: D-alanine--poly(phosphoribitol) ligase [K14188; EC 6.1.1.13]
AF91_10225: cytochrome C552 [K03740]
AF91_10930: lysyl-tRNA synthetase [K14205; EC 2.3.2.3]
AF91_02590: signal transduction histidine kinase [K14982; EC 2.7.13.3]
AF91_02585: transcriptional regulator [K14983]
AF91_05495: sensor histidine kinase [K18940; EC 2.7.13.3]
AF91_05490: PhoB family transcriptional regulator [K18941]
AF91_01555: signal transduction histidine kinase [K20487; EC 2.7.13.3]
AF91_01550: transcriptional regulator [K20488]
AF91_04590: [citrate [pro-3S]-lyase] ligase [K01910; EC 6.2.1.22]
AF91_04600: citrate lyase [K01644; EC 4.1.3.34]
AF91_04605: citrate lyase subunit alpha [K01643; EC 2.8.3.10]
AF91_04610: 2-(5''-triphosphoribosyl)-3'-dephospho-CoA synthase [K05964; EC 2.7.7.61]
AF91_04625: triphosphoribosyl-dephospho-CoA synthase [K05966; EC 2.4.2.52]
AF91_14020: malate dehydrogenase [K00027; EC 1.1.1.38]
AF91_14025: L-malate permease [K11616]
AF91_11840: chemotaxis protein CheY [K07707]
AF91_07755: signal transduction histidine kinase [K07778; EC 2.7.13.3]
AF91_07760: transcriptional regulator [K07693]
AF91_05555: signal transduction histidine kinase [K11617; EC 2.7.13.3]
AF91_05560: LuxR family transcriptional regulator [K11618]
AF91_05550: membrane protein [K11622]
AF91_01450: glutamate--ammonia ligase [K01915; EC 6.3.1.2]
AF91_05625: glutamine synthetase [K01915; EC 6.3.1.2]
AF91_04945: 3-ketoacyl-CoA thiolase [K00626; EC 2.3.1.9]
AF91_07785: chemotaxis protein CheY [K07720]
AF91_14300: cytochrome D ubiquinol oxidase subunit I [K00425; EC 7.1.1.7]
AF91_10605: cytochrome D ubiquinol oxidase subunit I [K00425; EC 7.1.1.7]
AF91_14305: cytochrome C oxidase assembly protein [K00426; EC 7.1.1.7]
AF91_10600: cytochrome C oxidase assembly protein [K00426; EC 7.1.1.7]
AF91_03725: UDP-N-acetylglucosamine 2-epimerase [K01791; EC 5.1.3.14]
